One subsystem of Model_iJB785 (dwelkie/iJB785-Matlab-2016-PNAS), a genome-scale metabolic model of Synechococcus elongatus PCC 7942 = FACHB-805: 27 reactions and 26 genes.

1. L erythro 4 Hydroxyglutamate2 oxoglutarate aminotransferase, EC 2.6.1.23
   L-erythro-4-Hydroxyglutamate + 2-Oxoglutarate <-> D-4-Hydroxy-2-oxoglutarate + L-Glutamate  (cytosol)
   Genes: Synpcc7942_2545

2. 4-hydroxy-2-oxoglutarate glyoxylate-lyase, EC 4.1.3.16, 4.1.3.42
   D-4-Hydroxy-2-oxoglutarate -> Pyruvate + Glyoxylate  (cytosol)
   Genes: Synpcc7942_0017

3. Ornithine transacetylase, EC 2.3.1.35
   L-Glutamate + N-Acetylornithine -> L-Ornithine + N-Acetyl-L-glutamate  (cytosol)
   Genes: Synpcc7942_1896

4. Acetylglutamate kinase, EC 2.7.2.8
   N-Acetyl-L-glutamate + ATP -> N-Acetyl-L-glutamate 5-phosphate + ADP  (cytosol)
   Genes: Synpcc7942_1496

5. N-acetyl-g-glutamyl-phosphate reductase, EC 1.2.1.38
   Orthophosphate + N-Acetyl-L-glutamate 5-semialdehyde + NADP+ <-> N-Acetyl-L-glutamate 5-phosphate + H+ + NADPH  (cytosol)
   Genes: Synpcc7942_1433

6. Ornithine Decarboxylase, EC 4.1.1.17
   H+ + L-Ornithine -> CO2 + Putrescine  (cytosol)
   Genes: Synpcc7942_0707

7. Spermidine synthase, EC 2.5.1.16
   S-Adenosylmethioninamine + Putrescine -> Spermidine + H+ + 5'-Methylthioadenosine  (cytosol)
   Genes: Synpcc7942_0628

8. Spermine synthase, EC 2.5.1.16, 2.5.1.22
   S-Adenosylmethioninamine + Spermidine -> H+ + Spermine + 5'-Methylthioadenosine  (cytosol)
   Genes: Synpcc7942_0628

9. Ornithine transaminase, EC 2.6.1.13
   L-Ornithine + 2-Oxoglutarate -> L-Glutamate + L-Glutamate 5-semialdehyde  (cytosol)
   Genes: Synpcc7942_0034 Closed in the default model.

10. L-glutamate 5-semialdehyde dehydratase (spontaneous)
   L-Glutamate 5-semialdehyde <-> H2O + H+ + (S)-1-Pyrroline-5-carboxylate  (cytosol)

11. Pyrroline-5-carboxylate reductase, EC 1.5.1.2
   2 H+ + (S)-1-Pyrroline-5-carboxylate + NADPH -> L-Proline + NADP+  (cytosol)
   Genes: Synpcc7942_2058

12. Proline hydroxylase
   Oxygen + L-Proline + 2-Oxoglutarate -> CO2 + Succinate + trans-4-Hydroxy-L-proline  (cytosol)
   Genes: Synpcc7942_2480

13. Acetylornithine transaminase, EC 2.6.1.11
   2-Oxoglutarate + N-Acetylornithine <-> L-Glutamate + N-Acetyl-L-glutamate 5-semialdehyde  (cytosol)
   Genes: Synpcc7942_0943

14. Glutamate 5-kinase, EC 2.7.2.11
   L-Glutamate + ATP -> ADP + L-Glutamyl 5-phosphate  (cytosol)
   Genes: Synpcc7942_2197

15. Glutamate-5-semialdehyde dehydrogenase, EC 1.2.1.41
   H+ + L-Glutamyl 5-phosphate + NADPH -> Orthophosphate + L-Glutamate 5-semialdehyde + NADP+  (cytosol)
   Genes: Synpcc7942_2243 or Synpcc7942_2265

16. N-acetylglutamate synthase, EC 2.3.1.1
   L-Glutamate + Acetyl-CoA -> CoA + H+ + N-Acetyl-L-glutamate  (cytosol)
   Genes: Synpcc7942_1896

17. Acetylornithine deacetylase, EC 3.5.1.14, 3.5.1.16
   H2O + N-Acetylornithine <-> Acetate + L-Ornithine  (cytosol)
   Genes: Synpcc7942_0256 or Synpcc7942_1971

18. Ornithine carbamoyltransferase, EC 2.1.3.3
   L-Ornithine + Carbamoyl phosphate <-> Orthophosphate + H+ + L-Citrulline  (cytosol)
   Genes: Synpcc7942_2514

19. Argininosuccinate synthase, EC 6.3.4.5
   L-Aspartate + L-Citrulline + ATP -> H+ + N-(L-Arginino)succinate + AMP + Diphosphate  (cytosol)
   Genes: Synpcc7942_0009

20. Argininosuccinate lyase, EC 4.3.2.1
   N-(L-Arginino)succinate -> Fumarate + L-Arginine  (cytosol)
   Genes: Synpcc7942_2475

21. Arginine:plastoquinone oxidoreductase (thylakoid)
   H2O [cytosol] + Plastoquinone-9 [thylakoid membrane] + L-Arginine [cytosol] -> Plastoquinol-9 [thylakoid membrane] + 5-Guanidino-2-oxopentanoate [cytosol] + ammonium ion [cytosol]
   Genes: Synpcc7942_0369

22. Arginine decarboxylase, EC 4.1.1.19
   H+ + L-Arginine -> Agmatine + CO2  (cytosol)
   Genes: Synpcc7942_1037

23. Agmatine deiminase, EC 3.5.3.12
   Agmatine + H2O -> N-Carbamoylputrescine + ammonium ion  (cytosol)
   Genes: Synpcc7942_2402

24. N-carbamoylputrescine amidase, EC 3.5.1.53
   N-Carbamoylputrescine + H2O + 2 H+ -> CO2 + Putrescine + ammonium ion  (cytosol)
   Genes: Synpcc7942_2145

25. Carbamoyl-phosphate synthase (glutamine-hydrolysing), EC 6.3.5.5
   HCO3- + H2O + L-Glutamine + 2 ATP -> Orthophosphate + 2 ADP + 2 H+ + L-Glutamate + Carbamoyl phosphate  (cytosol)
   Genes: Synpcc7942_0711 and Synpcc7942_2122

26. L-hydroxyproline reductase NADP, EC 1.5.1.12, 1.5.1.2
   2 H+ + NADPH + L-1-Pyrroline-3-hydroxy-5-carboxylate -> trans-4-Hydroxy-L-proline + NADP+  (cytosol)
   Genes: Synpcc7942_2058

27. L-arginine oxidoreductase
   H2O + Oxygen + L-Arginine -> ammonium ion + 5-Guanidino-2-oxopentanoate + H2O2  (periplasm)
   Genes: Synpcc7942_0946

Subsystem: Amino acid metabolism: Proline and Arginine metabolism